Metabolic pathways - Stomoxys calcitrans (stable fly) (part 4 of 8)
KEGG pathway scac01100
Organism: Stomoxys calcitrans (stable fly) (Eukaryotes > Animals > Insects > Diptera)
Derived from the reference map by orthology, which does not show that the pathway is active here.
Only part of this genome's gene assignments is listed here.

[Heparan sulfate degradation (module M00078, partly present)]
5) (GlcA)2 (GlcN)1 (GlcNAc)1 (S)2 <=> (GlcA)2 (GlcNAc)2 (S)2. Acetyl-CoA + G13037 <=> CoA + G13038 (R07815, EC 2.3.1.78). Catalysed by heparan-alpha-glucosaminide N-acetyltransferase: Hgsnat (106080878).
6) (GlcA)2 (GlcNAc)2 (S)2 <=> (GlcA)2 (GlcNAc)1 (S)2. G13038 + H2O <=> G13039 + N-Acetyl-D-glucosamine (R07816, EC 3.2.1.50). Catalysed by alpha-N-acetylglucosaminidase: Naglu (106085901).
7) (GlcA)2 (GlcNAc)1 (S)2 <=> (GlcA)2 (GlcNAc)1 (S)1. Reaction R07817.
8) (GlcA)2 (GlcNAc)1 (S)1 <=> (GlcA)1 (GlcNAc)1 (S)1. G13040 + H2O <=> G09660 + D-Glucuronate (R07818, EC 3.2.1.31). Catalysed by beta-glucuronidase: 106090639, 106090641.
9) (GlcA)1 (GlcNAc)1 (S)1 <=> (GlcA)1 (GlcNAc)1. G09660 + H2O <=> G02632 + Sulfate (R07819, EC 3.1.6.14). Catalysed by N-acetylglucosamine-6-sulfatase: 106085733.

[De novo pyrimidine biosynthesis, glutamine (+ PRPP) => UMP (module M00051, partly present)]
1) L-Glutamine <=> Carbamoyl phosphate. 2 ATP + L-Glutamine + HCO3- + H2O <=> 2 ADP + Orthophosphate + L-Glutamate + Carbamoyl phosphate (R00575, EC 6.3.5.5). Catalysed by carbamoyl-phosphate synthase / aspartate carbamoyltransferase / dihydroorotase: rudimentary (106090811), 106092204.
2) Carbamoyl phosphate <=> N-Carbamoyl-L-aspartate. Carbamoyl phosphate + L-Aspartate <=> Orthophosphate + N-Carbamoyl-L-aspartate (R01397, EC 2.1.3.2). Catalysed by carbamoyl-phosphate synthase / aspartate carbamoyltransferase / dihydroorotase: rudimentary, 106092204.
3) N-Carbamoyl-L-aspartate <=> (S)-Dihydroorotate. (S)-Dihydroorotate + H2O <=> N-Carbamoyl-L-aspartate (R01993, EC 3.5.2.3). Catalysed by carbamoyl-phosphate synthase / aspartate carbamoyltransferase / dihydroorotase: rudimentary, 106092204.
4) (S)-Dihydroorotate <=> Orotate. (S)-Dihydroorotate + Quinone <=> Orotate + Hydroquinone (R01868, EC 1.3.5.2). Catalysed by dihydroorotate dehydrogenase: Dhod (106081893).
5) Orotate + 5-Phospho-alpha-D-ribose 1-diphosphate <=> Orotidine 5'-phosphate. Orotidine 5'-phosphate + Diphosphate <=> Orotate + 5-Phospho-alpha-D-ribose 1-diphosphate (R01870, EC 2.4.2.10). Catalysed by uridine monophosphate synthetase: r-l (106096345).
6) Orotidine 5'-phosphate <=> UMP. Orotidine 5'-phosphate <=> UMP + CO2 (R00965, EC 4.1.1.23). Catalysed by uridine monophosphate synthetase: r-l.

[Heme biosynthesis, bacteria, glutamyl-tRNA => coproporphyrin III => heme (module M00926, partly present)]
1) L-Glutamyl-tRNA(Glu) <=> (S)-4-Amino-5-oxopentanoate. Reaction R04109.
2) (S)-4-Amino-5-oxopentanoate <=> 5-Aminolevulinate. Reaction R02272.
3) 5-Aminolevulinate <=> Porphobilinogen. Reaction R00036 (106093540), as in step 2 of module M00868.
4) Porphobilinogen <=> Hydroxymethylbilane. Reaction R00084 (l(3)02640), as in step 3 of module M00868.
5) Hydroxymethylbilane <=> Uroporphyrinogen III. Reaction R03165 (Uros1), as in step 4 of module M00868.
6) Uroporphyrinogen III <=> Coproporphyrinogen III. Reaction R03197 (Urod), as in step 5 of module M00868.
7) Coproporphyrinogen III <=> Coproporphyrin III. Coproporphyrinogen III + 3 Oxygen <=> Coproporphyrin III + 3 Hydrogen peroxide (R04178, EC 1.3.3.15). Catalysed by protoporphyrinogen/coproporphyrinogen III oxidase: Ppox.
8) Coproporphyrin III <=> Fe-coproporphyrin III. Fe-coproporphyrin III + 2 H+ <=> Coproporphyrin III + Fe2+ (R11329, EC 4.99.1.9). Catalysed by protoporphyrin/coproporphyrin ferrochelatase: FeCH.
9) Fe-coproporphyrin III <=> Heme. Reaction R11522.

[Purine degradation, xanthine => urea (module M00546, partly present)]
1) Xanthine <=> Urate. Reaction R02103 (106082379, 106082452, 106082772, 106082773, 106082775, 106087981, 106088014, 131994852, 131995558), as in step 7 of module M00958. Alternatively: Reaction R02107 (106082379, 106082452, 106082772, 106082773, 106082775, 106087981, 106088014, 131994852, 131995558), as in step 7 of module M00958.
2) Urate <=> 5-Hydroxyisourate. Urate + Oxygen + H2O <=> 5-Hydroxyisourate + Hydrogen peroxide (R02106, EC 1.7.3.3). Catalysed by urate oxidase: Uro (106083689).
3) 5-Hydroxyisourate <=> 5-Hydroxy-2-oxo-4-ureido-2,5-dihydro-1H-imidazole-5-carboxylate. 5-Hydroxyisourate + H2O <=> 5-Hydroxy-2-oxo-4-ureido-2,5-dihydro-1H-imidazole-5-carboxylate (R06601, EC 3.5.2.17). Catalysed by 5-hydroxyisourate hydrolase: 106087409.
4) 5-Hydroxy-2-oxo-4-ureido-2,5-dihydro-1H-imidazole-5-carboxylate <=> (S)-Allantoin. Reaction R06604.
5) (S)-Allantoin <=> Allantoate. (S)-Allantoin + H2O <=> Allantoate (R02425, EC 3.5.2.5). Catalysed by allantoinase: 106083210.
6) Allantoate <=> Urea. Reaction R02422.

[N-glycan biosynthesis, complex type (module M00075, partly present)]
1) (GlcNAc)3 (Man)5 (Asn)1 <=> (GlcNAc)3 (Man)3 (Asn)1. G00013 + 2 H2O <=> G00014 + 2 alpha-D-Mannose (R05984, EC 3.2.1.114). Catalysed by alpha-mannosidase II: alpha-Man-IIa (106086721).
2) (GlcNAc)3 (Man)3 (Asn)1 <=> (GlcNAc)4 (Man)3 (Asn)1. UDP-N-acetyl-D-glucosamine + G00014 <=> UDP + G00015 (R05985, EC 2.4.1.143). Catalysed by alpha-1,6-mannosyl-glycoprotein beta-1,2-N-acetylglucosaminyltransferase: Mgat2 (106081856).
3) (GlcNAc)4 (Man)3 (Asn)1 <=> (GlcNAc)5 (Man)3 (Asn)1. UDP-N-acetyl-D-glucosamine + G00015 <=> UDP + G00019 (R05986, EC 2.4.1.144). Catalysed by beta-1,4-mannosyl-glycoprotein beta-1,4-N-acetylglucosaminyltransferase: 106084086.
4) From the product of step 2: (GlcNAc)4 (Man)3 (Asn)1 <=> (GlcNAc)5 (Man)3 (Asn)1. UDP-N-acetyl-D-glucosamine + G00015 <=> UDP + G00020 (R05987, EC 2.4.1.145). Catalysed by alpha-1,3-mannosylglycoprotein beta-1,4-N-acetylglucosaminyltransferase A/B: Mgat4a (106094012).
5) (GlcNAc)5 (Man)3 (Asn)1 <=> (GlcNAc)6 (Man)3 (Asn)1. Reaction R05991.
6) (GlcNAc)6 (Man)3 (Asn)1 <=> (GlcNAc)7 (Man)3 (Asn)1. Reaction R05992.
7) From the product of step 2: (GlcNAc)4 (Man)3 (Asn)1 <=> Core fucose. GDP-L-fucose + G00015 <=> GDP + Core fucose (R05988, EC 2.4.1.68). Catalysed by glycoprotein 6-alpha-L-fucosyltransferase: FucT6 (106088110).
8) Core fucose <=> (Gal)2 (GlcNAc)4 (LFuc)1 (Man)3 (Asn)1. Reaction R05989.
9) (Gal)2 (GlcNAc)4 (LFuc)1 (Man)3 (Asn)1 <=> DS 3. Reaction R05990.

[NAD biosynthesis, tryptophan => quinolinate => NAD (module M00912, partly present)]
1) L-Tryptophan <=> L-Formylkynurenine. L-Tryptophan + Oxygen <=> L-Formylkynurenine (R00678, EC 1.13.11.11). Catalysed by tryptophan 2,3-dioxygenase: vermilion (106082625).
2) L-Formylkynurenine <=> L-Kynurenine. L-Formylkynurenine + H2O <=> Formate + L-Kynurenine (R01959, EC 3.5.1.9). Catalysed by arylformamidase: 106092578.
3) L-Kynurenine <=> 3-Hydroxy-L-kynurenine. L-Kynurenine + Oxygen + NADPH + H+ <=> 3-Hydroxy-L-kynurenine + NADP+ + H2O (R01960, EC 1.14.13.9). Catalysed by kynurenine 3-monooxygenase: cn (106082333).
4) 3-Hydroxy-L-kynurenine <=> 3-Hydroxyanthranilate. Reaction R02668.
5) 3-Hydroxyanthranilate <=> 2-Amino-3-carboxymuconate semialdehyde. Reaction R02665.
6) 2-Amino-3-carboxymuconate semialdehyde <=> Quinolinate. Quinolinate + H2O <=> 2-Amino-3-carboxymuconate semialdehyde (R04293). Non-enzymatic.
7) Quinolinate <=> Nicotinate D-ribonucleotide. Reaction R03348.
8) Nicotinate D-ribonucleotide <=> Deamino-NAD+. ATP + Nicotinate D-ribonucleotide <=> Diphosphate + Deamino-NAD+ (R03005, EC 2.7.7.1, 2.7.7.18). Catalysed by nicotinamide mononucleotide adenylyltransferase: Nmnat (106093445).
9) Deamino-NAD+ <=> NAD+. ATP + Deamino-NAD+ + L-Glutamine + H2O <=> AMP + Diphosphate + NAD+ + L-Glutamate (R00257, EC 6.3.5.1). Catalysed by NAD+ synthase (glutamine-hydrolysing): Nadsyn (106082677).

[Keratan sulfate degradation (module M00079, partly present)]
1) Keratan sulfate <=> (Gal)2 (GlcNAc)2 (S)3. Reaction R07805.
2) (Gal)2 (GlcNAc)2 (S)3 <=> (Gal)2 (GlcNAc)2 (S)2. Reaction R07806.
3) (Gal)2 (GlcNAc)2 (S)2 <=> (Gal)1 (GlcNAc)2 (S)2. G01977 + H2O <=> G13073 + D-Galactose (R07807, EC 3.2.1.23). Catalysed by beta-galactosidase: 106081793, 106083665.
4) (Gal)1 (GlcNAc)2 (S)2 <=> (Gal)1 (GlcNAc)2 (S)1. G13073 + H2O <=> G13074 + Sulfate (R07808, EC 3.1.6.14). Catalysed by N-acetylglucosamine-6-sulfatase: 106085733.
5) (Gal)1 (GlcNAc)2 (S)1 <=> (Gal)1 (GlcNAc)1 (S)1. G13074 + H2O <=> G01391 + N-Acetyl-D-glucosamine (R07809, EC 3.2.1.52). Catalysed by hexosaminidase: 106081272, Hexo2 (106093855), Hexo1 (106095270).
Alternative to steps 4-5: (Gal)1 (GlcNAc)2 (S)2 <=> (Gal)1 (GlcNAc)1 (S)1. G13073 + H2O <=> G01391 + N-Acetyl-D-glucosamine 6-sulfate (R07810, EC 3.2.1.52). Catalysed by hexosaminidase: 106081272, Hexo2, Hexo1.

[beta-Oxidation, peroxisome, VLCFA (module M00861, partly present)]
1) (6Z,9Z,12Z,15Z,18Z,21Z)-Tetracosahexaenoyl-CoA => (2E,6Z,9Z,12Z,15Z,18Z,21Z)-Tetracosaheptaenoyl-CoA. (6Z,9Z,12Z,15Z,18Z,21Z)-Tetracosahexaenoyl-CoA + Oxygen <=> (2E,6Z,9Z,12Z,15Z,18Z,21Z)-Tetracosaheptaenoyl-CoA + Hydrogen peroxide (R07934, EC 1.3.3.6). Catalysed by acyl-CoA oxidase: 106083478, 106094281, 106094282.
2) (2E,6Z,9Z,12Z,15Z,18Z,21Z)-Tetracosaheptaenoyl-CoA => (3R,6Z,9Z,12Z,15Z,18Z,21Z)-3-Hydroxytetracosahexaenoyl-CoA. Reaction R07935.
3) (3R,6Z,9Z,12Z,15Z,18Z,21Z)-3-Hydroxytetracosahexaenoyl-CoA => (6Z,9Z,12Z,15Z,18Z,21Z)-3-Oxotetracosahexaenoyl-CoA. Reaction R07936.
4) (6Z,9Z,12Z,15Z,18Z,21Z)-3-Oxotetracosahexaenoyl-CoA => (4Z,7Z,10Z,13Z,16Z,19Z)-Docosahexaenoyl-CoA. (4Z,7Z,10Z,13Z,16Z,19Z)-Docosahexaenoyl-CoA + Acetyl-CoA <=> CoA + (6Z,9Z,12Z,15Z,18Z,21Z)-3-Oxotetracosahexaenoyl-CoA (R07937, EC 2.3.1.176). Catalysed by sterol carrier protein 2: ScpX (106095367).
5) New starting compound: (6Z,9Z,12Z,15Z,18Z)-Tetracosapentaenoyl-CoA => (2E,6Z,9Z,12Z,15Z,18Z)-Tetracosahexaenoyl-CoA. (6Z,9Z,12Z,15Z,18Z)-Tetracosapentaenoyl-CoA + Oxygen <=> (2E,6Z,9Z,12Z,15Z,18Z)-Tetracosahexaenoyl-CoA + Hydrogen peroxide (R07950, EC 1.3.3.6). Catalysed by acyl-CoA oxidase: 106083478, 106094281, 106094282.
6) (2E,6Z,9Z,12Z,15Z,18Z)-Tetracosahexaenoyl-CoA => (3R,6Z,9Z,12Z,15Z,18Z)-3-Hydroxytetracosapentaenoyl-CoA. Reaction R07951.
7) (3R,6Z,9Z,12Z,15Z,18Z)-3-Hydroxytetracosapentaenoyl-CoA => (6Z,9Z,12Z,15Z,18Z)-3-Oxotetracosapentaenoyl-CoA. Reaction R07952.
8) (6Z,9Z,12Z,15Z,18Z)-3-Oxotetracosapentaenoyl-CoA => (4Z,7Z,10Z,13Z,16Z)-Docosapentaenoyl-CoA. (4Z,7Z,10Z,13Z,16Z)-Docosapentaenoyl-CoA + Acetyl-CoA <=> CoA + (6Z,9Z,12Z,15Z,18Z)-3-Oxotetracosapentaenoyl-CoA (R07953, EC 2.3.1.176). Catalysed by sterol carrier protein 2: ScpX.

[Lipoic acid biosynthesis, plants and bacteria, octanoyl-ACP => dihydrolipoyl-E2/H (module M00881, partly present)]
1) Octanoyl-[acp] <=> [Lipoyl-carrier protein E2]-N6-octanoyl-L-lysine. Octanoyl-[acp] + Lipoyl-carrier protein E2 <=> [Lipoyl-carrier protein E2]-N6-octanoyl-L-lysine + Acyl-carrier protein (R12427, EC 2.3.1.181). Catalysed by lipoyltransferase 1: Lipt1.
2) [Lipoyl-carrier protein E2]-N6-octanoyl-L-lysine <=> Enzyme N6-(dihydrolipoyl)lysine. [Lipoyl-carrier protein E2]-N6-octanoyl-L-lysine + [Fe-S] cluster scaffold protein carrying a [4Fe-4S]2+ cluster + 2 S-Adenosyl-L-methionine + 2 Reduced [2Fe-2S] ferredoxin + 8 H+ <=> Enzyme N6-(dihydrolipoyl)lysine + [Fe-S] cluster scaffold protein + 2 Hydrogen sulfide + 4 Fe2+ + 2 L-Methionine + 2 5'-Deoxyadenosine + 2 Oxidized [2Fe-2S] ferredoxin (R12423, EC 2.8.1.8). Catalysed by lipoyl synthase: Las.
3) From the substrate of step 1: Octanoyl-[acp] <=> [Glycine cleavage system H]-N6-octanoyl-L-lysine. Reaction R12428 (Lipt2), as in step 1 of module M00883.
4) [Glycine cleavage system H]-N6-octanoyl-L-lysine <=> Dihydrolipoylprotein. Reaction R12424 (Las), as in step 2 of module M00883.

[Molybdenum cofactor biosynthesis, GTP => molybdenum cofactor (module M00880, partly present)]
1) GTP <=> (8S)-3',8-Cyclo-7,8-dihydroguanosine 5'-triphosphate. GTP + S-Adenosyl-L-methionine + Reduced acceptor <=> (8S)-3',8-Cyclo-7,8-dihydroguanosine 5'-triphosphate + 5'-Deoxyadenosine + L-Methionine + Acceptor (R09394, EC 4.1.99.22). Catalysed by GTP 3',8-cyclase / cyclic pyranopterin monophosphate synthase: Mocs1 (106087346).
2) (8S)-3',8-Cyclo-7,8-dihydroguanosine 5'-triphosphate <=> Precursor Z. (8S)-3',8-Cyclo-7,8-dihydroguanosine 5'-triphosphate + H2O <=> Precursor Z + Diphosphate (R11372, EC 4.6.1.17). Catalysed by GTP 3',8-cyclase / cyclic pyranopterin monophosphate synthase: Mocs1.
3) Precursor Z <=> Molybdopterin. Reaction R09395.
4) Molybdopterin <=> Adenylated molybdopterin. ATP + Molybdopterin <=> Diphosphate + Adenylated molybdopterin (R09726, EC 2.7.7.75). Catalysed by gephyrin: cin (106085479).
5) Adenylated molybdopterin <=> Molybdoenzyme molybdenum cofactor. Adenylated molybdopterin + Molybdate <=> Molybdoenzyme molybdenum cofactor + AMP + H2O (R09735, EC 2.10.1.1). Catalysed by gephyrin: cin.

[Ornithine-ammonia cycle (module M00978, partly present)]
1) Ammonia <=> L-Glutamine. ATP + L-Glutamate + Ammonia <=> ADP + Orthophosphate + L-Glutamine (R00253, EC 6.3.1.2). Catalysed by glutamine synthetase: Gs2 (106081789), 106084505, 106084515.
2) L-Glutamine <=> Carbamoyl phosphate. Reaction R00575 (rudimentary, 106092204), as in step 1 of module M00051.
3) Carbamoyl phosphate <=> L-Citrulline. Reaction R01398.
4) L-Citrulline <=> N-(L-Arginino)succinate. ATP + L-Citrulline + L-Aspartate <=> AMP + Diphosphate + N-(L-Arginino)succinate (R01954, EC 6.3.4.5). Catalysed by argininosuccinate synthase: Ass (106081504).
5) N-(L-Arginino)succinate <=> L-Arginine. N-(L-Arginino)succinate <=> Fumarate + L-Arginine (R01086, EC 4.3.2.1). Catalysed by argininosuccinate lyase: Argl (106087356).
6) L-Arginine <=> CO2 + Ammonia. Reaction R13308.

[Inositol phosphate metabolism, Ins(1,3,4,5)P4 => Ins(1,3,4)P3 => myo-inositol (module M00131, partly present)]
1) 1D-myo-Inositol 1,3,4,5-tetrakisphosphate <=> 1D-myo-Inositol 1,3,4-trisphosphate. 1D-myo-Inositol 1,3,4,5-tetrakisphosphate + H2O <=> 1D-myo-Inositol 1,3,4-trisphosphate + Orthophosphate (R03430, EC 3.1.3.56). Catalysed by inositol polyphosphate 5-phosphatase INPP5A: 5PtaseI (106084238); inositol polyphosphate 5-phosphatase INPP5J/K: 106084424.
2) 1D-myo-Inositol 1,3,4-trisphosphate <=> D-myo-Inositol 3,4-bisphosphate. 1D-myo-Inositol 1,3,4-trisphosphate + H2O <=> D-myo-Inositol 3,4-bisphosphate + Orthophosphate (R03427, EC 3.1.3.57). Catalysed by inositol polyphosphate 1-phosphatase: Ipp (106083385).
3) D-myo-Inositol 3,4-bisphosphate <=> 1D-myo-Inositol 3-phosphate. D-myo-Inositol 3,4-bisphosphate + H2O <=> 1D-myo-Inositol 3-phosphate + Orthophosphate (R04372, EC 3.1.3.66). Catalysed by inositol polyphosphate-4-phosphatase: 106082697.
4) 1D-myo-Inositol 3-phosphate <=> myo-Inositol. Reaction R01187.

[Melatonin biosynthesis, animals, tryptophan => serotonin => melatonin (module M00037, partly present)]
1) L-Tryptophan <=> 5-Hydroxy-L-tryptophan. Tetrahydrobiopterin + L-Tryptophan + Oxygen <=> 5-Hydroxy-L-tryptophan + Dihydrobiopterin + H2O (R01814, EC 1.14.16.4). Catalysed by tryptophan 5-monooxygenase: Trhn (106092589).
2) 5-Hydroxy-L-tryptophan <=> Serotonin. 5-Hydroxy-L-tryptophan <=> Serotonin + CO2 (R02701, EC 4.1.1.28). Catalysed by aromatic-L-amino-acid/L-tryptophan decarboxylase: 106085362.
3) Serotonin <=> N-Acetylserotonin. Acetyl-CoA + Serotonin <=> CoA + N-Acetylserotonin (R02911, EC 2.3.1.87). Catalysed by arylalkylamine N-acetyltransferase: speck (106084825).
4) N-Acetylserotonin <=> Melatonin. Reaction R03130.

[Catecholamine biosynthesis, tyrosine => dopamine => noradrenaline => adrenaline (module M00042, partly present)]
1) L-Tyrosine <=> 3,4-Dihydroxy-L-phenylalanine. Tetrahydrobiopterin + L-Tyrosine + Oxygen <=> 3,4-Dihydroxy-L-phenylalanine + Dihydrobiopterin + H2O (R01815, EC 1.14.16.2). Catalysed by tyrosine 3-monooxygenase: ple (106094605).
2) 3,4-Dihydroxy-L-phenylalanine <=> Dopamine. 3,4-Dihydroxy-L-phenylalanine <=> Dopamine + CO2 (R02080, EC 4.1.1.28). Catalysed by aromatic-L-amino-acid/L-tryptophan decarboxylase: 106085362.
3) Dopamine <=> L-Noradrenaline. Dopamine + 2 Ascorbate + Oxygen <=> L-Noradrenaline + 2 Monodehydroascorbate + H2O (R02535, EC 1.14.17.1). Catalysed by dopamine beta-monooxygenase: Tbh (106088619).
4) L-Noradrenaline <=> L-Adrenaline. Reaction R02533.

[Dermatan sulfate degradation (module M00076, partly present)]
1) Dermatan sulfate <=> (GalNAc)2 (GlcA)1 (LIdoA)1 (S)3. Reaction R07820.
2) (GalNAc)2 (GlcA)1 (LIdoA)1 (S)3 <=> (GalNAc)2 (GlcA)1 (LIdoA)1 (S)2. G13041 + H2O <=> G13042 + Sulfate (R07821, EC 3.1.6.13). Catalysed by iduronate 2-sulfatase: Ids.
3) (GalNAc)2 (GlcA)1 (LIdoA)1 (S)2 <=> (GalNAc)2 (GlcA)1 (S)2. G13042 + H2O <=> G12336 + L-Iduronic acid (R07822, EC 3.2.1.76). Catalysed by L-iduronidase: 106095576.
4) (GalNAc)2 (GlcA)1 (S)2 <=> (GalNAc)2 (GlcA)1 (S)1. G12336 + H2O <=> G13043 + Sulfate (R07823, EC 3.1.6.12). Catalysed by arylsulfatase B: 106088675, 106094181.
5) (GalNAc)2 (GlcA)1 (S)1 <=> DWA-2. Reaction R07824.

[Glycogen biosynthesis, glucose-1P => glycogen/starch (module M00854, partly present)]
1) D-Glucose 1-phosphate <=> UDP-glucose. Reaction R00289 (UGP), as in step 3 of module M00549.
2) UDP-glucose <=> Amylose. UDP-glucose + Amylose <=> UDP + Amylose (R00292, EC 2.4.1.11). Catalysed by glycogen synthase: GlyS (106087895).
3) From the substrate of step 1: D-Glucose 1-phosphate <=> ADP-glucose. Reaction R00948.
4) ADP-glucose <=> Amylose. Reaction R02421.
5) Amylose <=> Starch (R02110, EC 2.4.1.18). Catalysed by 1,4-alpha-glucan branching enzyme: AGBE (106092191).

[CMP-Neu5Ac/Neu5Gc biosynthesis, animals, UDP-GlcNAc => CMP-Neu5Ac => CMP-Neu5Gc (module M00955, partly present)]
1) UDP-N-acetyl-alpha-D-glucosamine <=> N-Acetyl-D-mannosamine. Reaction R00414.
2) N-Acetyl-D-mannosamine <=> N-Acetyl-D-mannosamine 6-phosphate. Reaction R02705.
3) N-Acetyl-D-mannosamine 6-phosphate <=> N-Acetylneuraminate 9-phosphate. N-Acetylneuraminate 9-phosphate + Orthophosphate <=> N-Acetyl-D-mannosamine 6-phosphate + Phosphoenolpyruvate + H2O (R04435, EC 2.5.1.56, 2.5.1.57). Catalysed by sialic acid synthase: NANS (106086863).
4) N-Acetylneuraminate 9-phosphate <=> N-Acetylneuraminate. N-Acetylneuraminate 9-phosphate + H2O <=> N-Acetylneuraminate + Orthophosphate (R01805, EC 3.1.3.29). Catalysed by N-acylneuraminate-9-phosphatase: 106093350.
5) N-Acetylneuraminate <=> CMP-N-acetylneuraminate. CTP + N-Acetylneuraminate <=> Diphosphate + CMP-N-acetylneuraminate (R01117, EC 2.7.7.43). Catalysed by N-acylneuraminate/3-deoxy-D-glycero-D-galacto-nononate cytidylyltransferase: Csas (106080898).
6) CMP-N-acetylneuraminate <=> CMP-N-glycoloylneuraminate. Reaction R01115.

[C19-Steroid hormone biosynthesis, pregnenolone => testosterone => dihydrotestosterone (module M00976, partly present)]
1) Pregnenolone <=> 17alpha-Hydroxypregnenolone. Reaction R03783.
2) 17alpha-Hydroxypregnenolone <=> Dehydroepiandrosterone. Reaction R08517.
3) Dehydroepiandrosterone <=> Androstenedione. Dehydroepiandrosterone + NAD+ <=> Androstenedione + NADH + H+ (R01837, EC 1.1.1.145, 5.3.3.1). Catalysed by 3beta-hydroxy-Delta5-steroid dehydrogenase / steroid Delta-isomerase: 106092781.
4) Androstenedione <=> Testosterone. Testosterone + NAD+ <=> Androstenedione + NADH + H+ (R01836, EC 1.1.1.239). Catalysed by 17beta-estradiol 17-dehydrogenase / 3alpha(17beta)-hydroxysteroid dehydrogenase (NAD+) / 3-oxoacyl-[acyl-carrier protein] reductase alpha subunit: 106092905.
5) Testosterone <=> Dihydrotestosterone. Dihydrotestosterone + NADP+ <=> Testosterone + NADPH + H+ (R02497, EC 1.3.1.22). Catalysed by 3-oxo-5-alpha-steroid 4-dehydrogenase 3 / polyprenol reductase: 106085989.

[Inositol phosphate metabolism, Ins(1,3,4)P3 => phytate (module M00132, partly present)]
1) 1D-myo-Inositol 1,3,4-trisphosphate <=> 1D-myo-Inositol 1,3,4,6-tetrakisphosphate. Reaction R03429.
2) 1D-myo-Inositol 1,3,4,6-tetrakisphosphate <=> 1D-myo-Inositol 1,3,4,5,6-pentakisphosphate. ATP + 1D-myo-Inositol 1,3,4,6-tetrakisphosphate <=> ADP + 1D-myo-Inositol 1,3,4,5,6-pentakisphosphate (R03478, EC 2.7.1.140). Catalysed by inositol-polyphosphate multikinase: Ipk2 (106091576).
3) 1D-myo-Inositol 1,3,4,5,6-pentakisphosphate <=> Phytic acid. Phytic acid + ADP <=> 1D-myo-Inositol 1,3,4,5,6-pentakisphosphate + ATP (R05202, EC 2.7.1.158). Catalysed by inositol-pentakisphosphate 2-kinase: Ipk1 (106087883).

[GABA biosynthesis, eukaryotes, putrescine => GABA (module M00135, partly present)]
1) Putrescine <=> N-Acetylputrescine. Reaction R01156.
2) N-Acetylputrescine <=> N4-Acetylaminobutanal. N-Acetylputrescine + H2O + Oxygen <=> N4-Acetylaminobutanal + Ammonia + Hydrogen peroxide (R04025, EC 1.4.3.4). Catalysed by monoamine oxidase: shps (106080622).
3) N4-Acetylaminobutanal <=> 4-Acetamidobutanoate. N4-Acetylaminobutanal + NAD+ + H2O <=> 4-Acetamidobutanoate + NADH + H+ (R05050, EC 1.2.1.3). Catalysed by aldehyde dehydrogenase family 7 member A1: Aldh7A1.
4) 4-Acetamidobutanoate <=> 4-Aminobutanoate. Reaction R01987.

[Glycosaminoglycan biosynthesis, chondroitin sulfate backbone (module M00058, partly present)]
1) (Gal)2 (GlcA)1 (Xyl)1 (Ser)1 <=> (Gal)2 (GalNAc)1 (GlcA)1 (Xyl)1 (Ser)1. Reaction R05929.
2) (Gal)2 (GalNAc)1 (GlcA)1 (Xyl)1 (Ser)1 <=> (Gal)2 (GalNAc)1 (GlcA)2 (Xyl)1 (Ser)1. UDP-D-glucuronate + G00158 <=> UDP + G00159 (R05931, EC 2.4.1.226). Catalysed by chondroitin polymerizing factor: Chpf (106085532); chondroitin sulfate synthase: Chsy (106088779).
3) (Gal)2 (GalNAc)1 (GlcA)2 (Xyl)1 (Ser)1 <=> (Gal)2 (GalNAc)2 (GlcA)2 (Xyl)1 (Ser)1. UDP-N-acetyl-D-galactosamine + G00159 <=> UDP + G00160 (R05932, EC 2.4.1.175). Catalysed by chondroitin polymerizing factor: Chpf; chondroitin sulfate synthase: Chsy.

[Phosphatidylcholine (PC) biosynthesis, choline => PC (module M00090, partly present)]
1) Choline <=> Choline phosphate. ATP + Choline <=> ADP + Choline phosphate (R01021, EC 2.7.1.32). Catalysed by choline/ethanolamine kinase: 106082498.
2) Choline phosphate <=> CDP-choline. CTP + Choline phosphate <=> Diphosphate + CDP-choline (R01890, EC 2.7.7.15). Catalysed by choline-phosphate cytidylyltransferase: Pcyt1 (106095830).
3) CDP-choline <=> Phosphatidylcholine. Reaction R01321.

[Phosphatidylethanolamine (PE) biosynthesis, PA => PS => PE (module M00093, partly present)]
1) Phosphatidate <=> CDP-diacylglycerol. CTP + Phosphatidate <=> Diphosphate + CDP-diacylglycerol (R01799, EC 2.7.7.41). Catalysed by phosphatidate cytidylyltransferase: Cds (106086009).
2) CDP-diacylglycerol <=> Phosphatidylserine. Reaction R01800.
3) Phosphatidylserine <=> Phosphatidylethanolamine. Phosphatidylserine <=> Phosphatidylethanolamine + CO2 (R02055, EC 4.1.1.65). Catalysed by phosphatidylserine decarboxylase: Pisd (106089305).

[Further reactions]
(25R)-3alpha,7alpha,12alpha-Trihydroxy-5beta-cholestan-26-oyl-CoA <=> (25S)-3alpha,7alpha,12alpha-Trihydroxy-5beta-cholestan-26-oyl-CoA (R08734, EC 5.1.99.4). Catalysed by alpha-methylacyl-CoA racemase: Amacr (106092032).
3alpha,7alpha,12alpha-Trihydroxy-5beta-24-oxocholestanoyl-CoA <=> Choloyl-CoA. Propanoyl-CoA + Choloyl-CoA <=> CoA + 3alpha,7alpha,12alpha-Trihydroxy-5beta-24-oxocholestanoyl-CoA (R03719, EC 2.3.1.176). Catalysed by sterol carrier protein 2: ScpX.
(25R)-3alpha,7alpha-Dihydroxy-5beta-cholestanoyl-CoA <=> (25S)-3alpha,7alpha-Dihydroxy-5beta-cholestanoyl-CoA (R08739, EC 5.1.99.4). Catalysed by alpha-methylacyl-CoA racemase: Amacr.
3alpha,7alpha-Dihydroxy-5beta-24-oxocholestanoyl-CoA <=> Chenodeoxycholoyl-CoA. Propanoyl-CoA + Chenodeoxycholoyl-CoA <=> CoA + 3alpha,7alpha-Dihydroxy-5beta-24-oxocholestanoyl-CoA (R04811, EC 2.3.1.176). Catalysed by sterol carrier protein 2: ScpX.
4,4-Dimethyl-5alpha-cholesta-8,14,24-trien-3beta-ol <=> 14-Demethyllanosterol. 14-Demethyllanosterol + NADP+ <=> 4,4-Dimethyl-5alpha-cholesta-8,14,24-trien-3beta-ol + NADPH + H+ (R05639, EC 1.3.1.70). Catalysed by Delta14-sterol reductase (lamin-B receptor): LBR (106081247).
OPC8-CoA <=> trans-2-Enoyl-OPC8-CoA. OPC8-CoA + FAD <=> trans-2-Enoyl-OPC8-CoA + FADH2 (R07888, EC 1.3.3.6). Catalysed by acyl-CoA oxidase: 106083478, 106094281, 106094282.
OPC6-CoA <=> trans-2-Enoyl-OPC6-CoA. OPC6-CoA + FAD <=> trans-2-Enoyl-OPC6-CoA + FADH2 (R07892, EC 1.3.3.6). Catalysed by acyl-CoA oxidase: 106083478, 106094281, 106094282.
OPC4-CoA <=> trans-2-Enoyl-OPC4-CoA. OPC4-CoA + FAD <=> trans-2-Enoyl-OPC4-CoA + FADH2 (R07896, EC 1.3.3.6). Catalysed by acyl-CoA oxidase: 106083478, 106094281, 106094282.
Pyruvate <=> Oxaloacetate. ATP + Pyruvate + HCO3- <=> ADP + Orthophosphate + Oxaloacetate (R00344, EC 6.4.1.1). Catalysed by pyruvate carboxylase: PCB (106083307).
Citrate <=> Acetyl-CoA. ATP + Citrate + CoA <=> ADP + Orthophosphate + Acetyl-CoA + Oxaloacetate (R00352, EC 2.3.3.8). Catalysed by ATP citrate (pro-S)-lyase: ATPCL (106080979).
2-Oxoglutarate <=> L-Glutamate. L-Glutamate + NADP+ + H2O <=> 2-Oxoglutarate + Ammonia + NADPH + H+ (R00248, EC 1.4.1.3). Catalysed by glutamate dehydrogenase (NAD(P)+): bb8 (106082796), Gdh (106091372).
3-Methyl-2-oxobutanoic acid <=> L-Valine. L-Valine + 2-Oxoglutarate <=> 3-Methyl-2-oxobutanoic acid + L-Glutamate (R01214, EC 2.6.1.42). Catalysed by branched-chain amino acid aminotransferase: Bcat.
(S)-3-Methyl-2-oxopentanoic acid <=> L-Isoleucine. L-Isoleucine + 2-Oxoglutarate <=> (S)-3-Methyl-2-oxopentanoic acid + L-Glutamate (R02199, EC 2.6.1.42). Catalysed by branched-chain amino acid aminotransferase: Bcat.
Dolichyl phosphate D-mannose + [Protein]-L-serine <=> (Man)1 (Ser/Thr)1. Dolichyl phosphate D-mannose + [Protein]-L-serine <=> Dolichyl phosphate + G13027 (R07620, EC 2.4.1.109). Catalysed by dolichyl-phosphate-mannose-protein mannosyltransferase: twisted (106088362), rt (106089788).
(GalNAc)1 (GlcNAc)1 (Man)1 (Rib-ol)1 (P)2 (Ser/Thr)1 <=> (GalNAc)1 (GlcNAc)1 (Man)1 (Rib-ol)2 (P)3 (Ser/Thr)1. G13093 + CDP-ribitol <=> G13094 + CMP (R12295, EC 2.7.8.-). Catalysed by fukutin-related protein: 106090015, 106092527.
(GalNAc)1 (GlcNAc)1 (Man)1 (Rib-ol)2 (Xyl)1 (P)3 (Ser/Thr)1 <=> (GalNAc)1 (GlcA)1 (GlcNAc)1 (Man)1 (Rib-ol)2 (Xyl)1 (P)3 (Ser/Thr)1. G13095 + UDP-D-glucuronate <=> G13096 + UDP (R12296, EC 2.4.1.-). Catalysed by beta-1,4-glucuronyltransferase 1: 106083445.
Chorismate <=> Isochorismate (R01717, EC 5.4.4.2). Catalysed by menaquinone-specific isochorismate synthase: 106084613.
D-Glycerate <=> 2-Phospho-D-glycerate. D-Glycerate + ATP <=> 2-Phospho-D-glycerate + ADP (R08572, EC 2.7.1.165). Catalysed by glycerate 2-kinase: 106090533.
alpha-D-Glucose 6-phosphate <=> beta-D-Glucose 6-phosphate (R02739, EC 5.1.3.15, 5.3.1.9). Catalysed by glucose-6-phosphate 1-epimerase: 106091722; glucose-6-phosphate isomerase: Pgi.
L-Glutamate <=> L-Glutamyl-tRNA(Glu). tRNA(Glu) + L-Glutamate + ATP <=> L-Glutamyl-tRNA(Glu) + Diphosphate + AMP (R05578, EC 6.1.1.17). Catalysed by glutamyl-tRNA synthetase: GluRS-m (106084676); bifunctional glutamyl/prolyl-tRNA synthetase: GluProRS (106086734).
Malonyl-[acp] methyl ester <=> 3-Ketoglutaryl-[acp] methyl ester. Malonyl-[acp] methyl ester + Malonyl-[acyl-carrier protein] <=> 3-Ketoglutaryl-[acp] methyl ester + CO2 + Acyl-carrier protein (R10115, EC 2.3.1.179). Catalysed by 3-oxoacyl-[acyl-carrier-protein] synthase II: 106090857.
Glutaryl-[acp] methyl ester <=> 3-Ketopimeloyl-[acp] methyl ester. Glutaryl-[acp] methyl ester + Malonyl-[acyl-carrier protein] <=> 3-Ketopimeloyl-[acp] methyl ester + CO2 + Acyl-carrier protein (R10119, EC 2.3.1.179). Catalysed by 3-oxoacyl-[acyl-carrier-protein] synthase II: 106090857.
Uridine <=> alpha-D-Ribose 1-phosphate. Uridine + Orthophosphate <=> Uracil + alpha-D-Ribose 1-phosphate (R01876, EC 2.4.2.3). Catalysed by uridine phosphorylase: 106081829, 106081852.
Riboflavin <=> FMN. ATP + Riboflavin <=> ADP + FMN (R00549, EC 2.7.1.26). Catalysed by riboflavin kinase: Rfk (106088159).
FMN <=> FAD. ATP + FMN <=> Diphosphate + FAD (R00161, EC 2.7.7.2). Catalysed by FAD synthetase: Flad1 (106087854).
4-Hydroxybenzoate + all-trans-Polyprenyl diphosphate <=> 4-Hydroxy-3-polyprenylbenzoate. all-trans-Polyprenyl diphosphate + 4-Hydroxybenzoate <=> 4-Hydroxy-3-polyprenylbenzoate + Diphosphate (R05000, EC 2.5.1.39). Catalysed by 4-hydroxybenzoate polyprenyltransferase: Coq2 (106093838).
5-Methoxy-2-methyl-3-(all-trans-polyprenyl)benzene-1,4-diol <=> 3-Demethylubiquinol. 5-Methoxy-2-methyl-3-(all-trans-polyprenyl)benzene-1,4-diol + Reduced acceptor + Oxygen <=> 3-Demethylubiquinol + Acceptor + H2O (R12067, EC 1.14.99.60). Catalysed by 3-demethoxyubiquinol 3-hydroxylase: Coq7 (106095503).
L-Cystathionine <=> L-Homocysteine. L-Cystathionine + H2O <=> L-Homocysteine + Ammonia + Pyruvate (R01286, EC 4.4.1.13). Catalysed by kynurenine---oxoglutarate transaminase / cysteine-S-conjugate beta-lyase / glutamine---phenylpyruvate transaminase: Kyat (106093036).
5-Carboxy-2-pentenoyl-CoA <=> (3S)-3-Hydroxyadipyl-CoA. 5-Carboxy-2-pentenoyl-CoA + H2O <=> (3S)-3-Hydroxyadipyl-CoA (R06942, EC 4.2.1.17). Catalysed by enoyl-CoA hydratase: Echs1; enoyl-CoA hydratase / long-chain 3-hydroxyacyl-CoA dehydrogenase: Mtpalpha.
4-Hydroxy-3-polyprenylbenzoate <=> 3,4-Dihydroxy-5-polyprenylbenzoate. 4-Hydroxy-3-polyprenylbenzoate + 2 Reduced [2Fe-2S] ferredoxin + Oxygen + 2 H+ <=> 3,4-Dihydroxy-5-polyprenylbenzoate + 2 Oxidized [2Fe-2S] ferredoxin + H2O (R08770, EC 1.14.15.45). Catalysed by 4-hydroxy-3-polyprenylbenzoate 5-hydroxylase / 2-methoxy-6-polyprenylphenol 4-hydroxylase: Coq6 (106083065).
3-Methoxy-4-hydroxy-5-polyprenylbenzoate <=> 2-Polyprenyl-6-methoxyphenol. 3-Methoxy-4-hydroxy-5-polyprenylbenzoate <=> 2-Polyprenyl-6-methoxyphenol + CO2 (R08772, EC 4.1.1.130). Catalysed by 4-hydroxy-3-methoxy-5-polyprenylbenzoate decarboxylase: Coq4 (106093959).
2-Polyprenyl-3-methyl-6-methoxy-1,4-benzoquinone <=> 2-Polyprenyl-3-methyl-5-hydroxy-6-methoxy-1,4-benzoquinone. 2-Polyprenyl-3-methyl-6-methoxy-1,4-benzoquinone + NADH + Oxygen <=> 2-Polyprenyl-3-methyl-5-hydroxy-6-methoxy-1,4-benzoquinone + NAD+ + H2O (R13408, EC 1.14.13.253). Catalysed by 3-demethoxyubiquinone 3-hydroxylase (NADH): Coq7.
D-Fructose 6-phosphate <=> D-Mannose 6-phosphate. D-Mannose 6-phosphate <=> D-Fructose 6-phosphate (R00772, EC 5.3.1.8). Catalysed by mannose-6-phosphate isomerase: Mpi (106081823).
Oxaloacetate <=> L-Aspartate. L-Aspartate + 2-Oxoglutarate <=> Oxaloacetate + L-Glutamate (R00355, EC 2.6.1.1). Catalysed by aspartate aminotransferase, cytoplasmic: Got1; aspartate aminotransferase, mitochondrial: Got2.
Pyruvate <=> L-Alanine. L-Alanine + 2-Oxoglutarate <=> Pyruvate + L-Glutamate (R00258, EC 2.6.1.2). Catalysed by alanine transaminase: 106091945.
